Pathway: Metabolic pathways - Methylibium sp. Pch-M (part 3 of 8)
KEGG pathway metp01100
Organism: Methylibium sp. Pch-M (Prokaryotes > Bacteria > Betaproteobacteria > Methylibium)
Genes are placed on KEGG's reference pathway by orthology. The organism may not use every step.
Only part of this genome's gene assignments is listed here.

Tryptophan biosynthesis, chorismate => tryptophan (module M00023, complete in this genome)
(1) Chorismate <=> Anthranilate. Chorismate + Ammonia <=> Anthranilate + Pyruvate + H2O (R00985, EC 4.1.3.27). Catalysed by anthranilate synthase component I: C1M51_07185; anthranilate synthase component II: C1M51_07180. Alternatively: Chorismate + L-Glutamine <=> Anthranilate + Pyruvate + L-Glutamate (R00986, EC 4.1.3.27). Catalysed by anthranilate synthase component I: C1M51_07185; anthranilate synthase component II: C1M51_07180.
(2) Anthranilate <=> N-(5-Phospho-D-ribosyl)anthranilate. N-(5-Phospho-D-ribosyl)anthranilate + Diphosphate <=> Anthranilate + 5-Phospho-alpha-D-ribose 1-diphosphate (R01073, EC 2.4.2.18). Catalysed by anthranilate phosphoribosyltransferase: trpD (C1M51_07175).
(3) N-(5-Phospho-D-ribosyl)anthranilate <=> 1-(2-Carboxyphenylamino)-1-deoxy-D-ribulose 5-phosphate (R03509, EC 5.3.1.24). Catalysed by phosphoribosylanthranilate isomerase: C1M51_16890.
(4) 1-(2-Carboxyphenylamino)-1-deoxy-D-ribulose 5-phosphate <=> Indoleglycerol phosphate. 1-(2-Carboxyphenylamino)-1-deoxy-D-ribulose 5-phosphate <=> Indoleglycerol phosphate + CO2 + H2O (R03508, EC 4.1.1.48). Catalysed by indole-3-glycerol phosphate synthase: C1M51_07170.
(5) Indoleglycerol phosphate <=> L-Tryptophan. L-Serine + Indoleglycerol phosphate <=> L-Tryptophan + D-Glyceraldehyde 3-phosphate + H2O (R02722, EC 4.2.1.20). Catalysed by tryptophan synthase alpha chain: C1M51_16900; tryptophan synthase beta chain: trpB (C1M51_16895).

Threonine biosynthesis, aspartate => homoserine => threonine (module M00018, complete in this genome)
(1) L-Aspartate <=> 4-Phospho-L-aspartate. Reaction R00480 (C1M51_15835), as in step 1 of module M00016.
(2) 4-Phospho-L-aspartate <=> L-Aspartate 4-semialdehyde. Reaction R02291 (asd), as in step 2 of module M00016.
(3) L-Aspartate 4-semialdehyde <=> L-Homoserine. L-Homoserine + NAD+ <=> L-Aspartate 4-semialdehyde + NADH + H+ (R01773, EC 1.1.1.3). Catalysed by homoserine dehydrogenase: C1M51_00500. Alternatively: L-Homoserine + NADP+ <=> L-Aspartate 4-semialdehyde + NADPH + H+ (R01775, EC 1.1.1.3). Catalysed by homoserine dehydrogenase: C1M51_00500.
(4) L-Homoserine <=> O-Phospho-L-homoserine. ATP + L-Homoserine <=> ADP + O-Phospho-L-homoserine (R01771, EC 2.7.1.39). Catalysed by homoserine kinase type II: C1M51_02425.
(5) O-Phospho-L-homoserine <=> L-Threonine. O-Phospho-L-homoserine + H2O <=> L-Threonine + Orthophosphate (R01466, EC 4.2.3.1). Catalysed by threonine synthase: C1M51_00495.

Lycopene biosynthesis, geranylgeranyl-PP => lycopene (module M00097, complete in this genome)
(1) Geranylgeranyl diphosphate <=> Prephytoene diphosphate. 2 Geranylgeranyl diphosphate <=> Diphosphate + Prephytoene diphosphate (R02065, EC 2.5.1.32). Catalysed by 15-cis-phytoene synthase: hpnD (C1M51_01835), C1M51_03610.
(2) Prephytoene diphosphate <=> 15-cis-Phytoene. Prephytoene diphosphate <=> Diphosphate + 15-cis-Phytoene (R04218, EC 2.5.1.32). Catalysed by 15-cis-phytoene synthase: hpnD, C1M51_03610.
(3) 15-cis-Phytoene <=> 15,9'-dicis-Phytofluene. Reaction R09653.
(4) 15,9'-dicis-Phytofluene <=> 9,15,9'-tricis-zeta-Carotene. Reaction R09654.
(5) 9,15,9'-tricis-zeta-Carotene <=> 9,9'-dicis-zeta-Carotene. Reaction R09655.
(6) 9,9'-dicis-zeta-Carotene <=> 7,9,9'-tricis-Neurosporene. Reaction R09656.
(7) 7,9,9'-tricis-Neurosporene <=> 7,9,7',9'-tetracis-Lycopene. Reaction R09658.
(8) 7,9,7',9'-tetracis-Lycopene <=> Lycopene. Reaction R07512.
(9) From the product of step 2: 15-cis-Phytoene <=> all-trans-Phytofluene. 15-cis-Phytoene + Acceptor <=> all-trans-Phytofluene + Reduced acceptor (R09692, EC 1.3.99.28, 1.3.99.29, 1.3.99.31). Catalysed by phytoene desaturase: C1M51_03615.
(10) all-trans-Phytofluene <=> all-trans-zeta-Carotene. all-trans-Phytofluene + Acceptor <=> all-trans-zeta-Carotene + Reduced acceptor (R04787, EC 1.3.99.28, 1.3.99.29, 1.3.99.31). Catalysed by phytoene desaturase: C1M51_03615.
(11) all-trans-zeta-Carotene <=> all-trans-Neurosporene. all-trans-zeta-Carotene + Reduced acceptor + Oxygen <=> all-trans-Neurosporene + 2 H2O + Acceptor (R04798, EC 1.3.99.26, 1.3.99.28, 1.3.99.31). Catalysed by phytoene desaturase: C1M51_03615.
(12) all-trans-Neurosporene <=> Lycopene. all-trans-Neurosporene + Reduced acceptor + Oxygen <=> Lycopene + Acceptor + 2 H2O (R04800, EC 1.3.99.26, 1.3.99.31). Catalysed by phytoene desaturase: C1M51_03615.

Pyrimidine deoxyribonucleotide biosynthesis, UDP => dTTP (module M00938, complete in this genome)
(1) UDP <=> dUDP. Reaction R02018 (C1M51_05690, C1M51_05685), as in step 7 of module M00053.
(2) dUDP <=> dUTP. Reaction R02331 (C1M51_17610), as in step 8 of module M00053.
(3) dUTP <=> dUMP. dUTP + H2O <=> dUMP + Diphosphate (R02100, EC 3.6.1.23). Catalysed by dUTP diphosphatase: C1M51_15265.
(4) dUMP <=> dTMP. dUMP + 5,10-Methylenetetrahydrofolate <=> Dihydrofolate + dTMP (R02101, EC 2.1.1.45). Catalysed by thymidylate synthase: C1M51_17355.
(5) dTMP <=> dTDP. ATP + dTMP <=> ADP + dTDP (R02094, EC 2.7.4.9). Catalysed by dTMP kinase: C1M51_18325.
(6) dTDP <=> dTTP. ATP + dTDP <=> ADP + dTTP (R02093, EC 2.7.4.6). Catalysed by nucleoside-diphosphate kinase: C1M51_17610.

Adenine ribonucleotide degradation, AMP => Urate (module M00958, complete in this genome)
(1) AMP <=> IMP. Reaction R00181.
(2) IMP <=> Inosine. IMP + H2O <=> Inosine + Orthophosphate (R01126, EC 3.1.3.5). Catalysed by 5'-nucleotidase: C1M51_05320; 5'/3'-nucleotidase: C1M51_02025.
(3) From the substrate of step 1: AMP <=> Adenosine. AMP + H2O <=> Adenosine + Orthophosphate (R00183, EC 3.1.3.5). Catalysed by 5'-nucleotidase: C1M51_05320; 5'/3'-nucleotidase: C1M51_02025.
(4) Adenosine <=> Inosine. Adenosine + H2O <=> Inosine + Ammonia (R01560, EC 3.5.4.4). Catalysed by purine-nucleoside/S-methyl-5'-thioadenosine phosphorylase / adenosine deaminase: pgeF (C1M51_18265).
(5) Inosine <=> Hypoxanthine. Inosine + Orthophosphate <=> Hypoxanthine + alpha-D-Ribose 1-phosphate (R01863, EC 2.4.2.1). Catalysed by purine-nucleoside/S-methyl-5'-thioadenosine phosphorylase / adenosine deaminase: pgeF.
(6) Hypoxanthine <=> Xanthine. Hypoxanthine + NAD+ + H2O <=> Xanthine + NADH + H+ (R01768, EC 1.17.1.4). Catalysed by xanthine dehydrogenase small subunit: xdhA (C1M51_13115); xanthine dehydrogenase large subunit: xdhB (C1M51_13110).
(7) Xanthine <=> Urate. Xanthine + NAD+ + H2O <=> Urate + NADH + H+ (R02103, EC 1.17.1.4). Catalysed by xanthine dehydrogenase small subunit: xdhA; xanthine dehydrogenase large subunit: xdhB.

Spirilloxanthin biosynthesis, bacteria, lycopene => spirilloxanthin (module M01039, complete in this genome)
(1) Lycopene <=> 1-Hydroxy-1,2-dihydrolycopene. Lycopene + H2O <=> 1-Hydroxy-1,2-dihydrolycopene (R07519, EC 4.2.1.131). Catalysed by carotenoid 1,2-hydratase: C1M51_03600.
(2) 1-Hydroxy-1,2-dihydrolycopene <=> 3,4-Dehydrorhodopin. 1-Hydroxy-1,2-dihydrolycopene + Acceptor <=> 3,4-Dehydrorhodopin + Reduced acceptor (R07520, EC 1.3.99.27). Catalysed by 1-hydroxycarotenoid 3,4-desaturase: C1M51_03595.
(3) 3,4-Dehydrorhodopin <=> Anhydrorhodovibrin. 3,4-Dehydrorhodopin + S-Adenosyl-L-methionine <=> Anhydrorhodovibrin + S-Adenosyl-L-homocysteine (R07521, EC 2.1.1.210). Catalysed by demethylspheroidene O-methyltransferase: C1M51_03585.
(4) Anhydrorhodovibrin <=> Rhodovibrin. Anhydrorhodovibrin + H2O <=> Rhodovibrin (R07522, EC 4.2.1.131). Catalysed by carotenoid 1,2-hydratase: C1M51_03600.
(5) Rhodovibrin <=> Hydroxyspirilloxanthin (R07523, EC 1.3.99.27). Catalysed by 1-hydroxycarotenoid 3,4-desaturase: C1M51_03595.
(6) Hydroxyspirilloxanthin <=> Spirilloxanthin. Hydroxyspirilloxanthin + S-Adenosyl-L-methionine <=> Spirilloxanthin + S-Adenosyl-L-homocysteine (R07524, EC 2.1.1.210). Catalysed by demethylspheroidene O-methyltransferase: C1M51_03585.

Ornithine biosynthesis, glutamate => ornithine (module M00028, complete in this genome)
(1) L-Glutamate <=> N-Acetyl-L-glutamate. Acetyl-CoA + L-Glutamate <=> CoA + N-Acetyl-L-glutamate (R00259, EC 2.3.1.1). Catalysed by glutamate N-acetyltransferase / amino-acid N-acetyltransferase: argJ (C1M51_03250); amino-acid N-acetyltransferase: C1M51_01365.
(2) N-Acetyl-L-glutamate <=> N-Acetyl-L-glutamate 5-phosphate. ATP + N-Acetyl-L-glutamate <=> ADP + N-Acetyl-L-glutamate 5-phosphate (R02649, EC 2.7.2.8). Catalysed by acetylglutamate kinase: argB (C1M51_11660).
(3) N-Acetyl-L-glutamate 5-phosphate <=> N-Acetyl-L-glutamate 5-semialdehyde. N-Acetyl-L-glutamate 5-semialdehyde + Orthophosphate + NADP+ <=> N-Acetyl-L-glutamate 5-phosphate + NADPH + H+ (R03443, EC 1.2.1.38). Catalysed by N-acetyl-gamma-glutamyl-phosphate reductase: argC (C1M51_09560).
(4) N-Acetyl-L-glutamate 5-semialdehyde <=> N-Acetylornithine. N-Acetylornithine + 2-Oxoglutarate <=> N-Acetyl-L-glutamate 5-semialdehyde + L-Glutamate (R02283, EC 2.6.1.11). Catalysed by acetylornithine/N-succinyldiaminopimelate aminotransferase: C1M51_04745.
(5) N-Acetylornithine <=> L-Ornithine. N-Acetylornithine + L-Glutamate <=> L-Ornithine + N-Acetyl-L-glutamate (R02282, EC 2.3.1.35). Catalysed by glutamate N-acetyltransferase / amino-acid N-acetyltransferase: argJ.

Guanine ribonucleotide biosynthesis, IMP => GDP,GTP (module M00050, complete in this genome)
(1) IMP <=> Xanthosine 5'-phosphate. IMP + NAD+ + H2O <=> Xanthosine 5'-phosphate + NADH + H+ (R01130, EC 1.1.1.205). Catalysed by IMP dehydrogenase: C1M51_00125.
(2) Xanthosine 5'-phosphate <=> GMP. ATP + Xanthosine 5'-phosphate + Ammonia <=> AMP + Diphosphate + GMP (R01230, EC 6.3.5.2). Catalysed by GMP synthase (glutamine-hydrolysing): C1M51_00115. Alternatively: ATP + Xanthosine 5'-phosphate + L-Glutamine + H2O <=> AMP + Diphosphate + GMP + L-Glutamate (R01231, EC 6.3.5.2). Catalysed by GMP synthase (glutamine-hydrolysing): C1M51_00115.
(3) GMP <=> GDP. ATP + GMP <=> ADP + GDP (R00332, EC 2.7.4.8). Catalysed by guanylate kinase: C1M51_14530.
(4) GDP <=> GTP. ATP + GDP <=> ADP + GTP (R00330, EC 2.7.4.6). Catalysed by nucleoside-diphosphate kinase: C1M51_17610.

Pyrimidine ribonucleotide biosynthesis, UMP => UDP/UTP,CDP/CTP (module M00052, complete in this genome)
(1) UMP <=> UDP. ATP + UMP <=> ADP + UDP (R00158, EC 2.7.4.22). Catalysed by uridylate kinase: C1M51_17730.
(2) UDP <=> UTP. ATP + UDP <=> ADP + UTP (R00156, EC 2.7.4.6). Catalysed by nucleoside-diphosphate kinase: C1M51_17610.
(3) UTP <=> CTP. ATP + UTP + Ammonia <=> ADP + Orthophosphate + CTP (R00571, EC 6.3.4.2). Catalysed by CTP synthase: pyrG (C1M51_03975). Alternatively: ATP + UTP + L-Glutamine + H2O <=> ADP + Orthophosphate + CTP + L-Glutamate (R00573, EC 6.3.4.2). Catalysed by CTP synthase: pyrG.
(4) CTP <=> CDP. ATP + CDP <=> ADP + CTP (R00570, EC 2.7.4.6). Catalysed by nucleoside-diphosphate kinase: C1M51_17610.

Tyrosine degradation, tyrosine => homogentisate (module M00044, complete in this genome)
(1) L-Tyrosine <=> 3-(4-Hydroxyphenyl)pyruvate. L-Tyrosine + 2-Oxoglutarate <=> 3-(4-Hydroxyphenyl)pyruvate + L-Glutamate (R00734, EC 2.6.1.57, 2.6.1.9). Catalysed by histidinol-phosphate aminotransferase: C1M51_13210; aromatic-amino-acid transaminase: C1M51_08295, C1M51_15505.
(2) 3-(4-Hydroxyphenyl)pyruvate <=> Homogentisate. 3-(4-Hydroxyphenyl)pyruvate + Oxygen <=> Homogentisate + CO2 (R02521, EC 1.13.11.27). Catalysed by 4-hydroxyphenylpyruvate dioxygenase: hppD (C1M51_10950).
(3) Homogentisate <=> 4-Maleylacetoacetate. Homogentisate + Oxygen <=> 4-Maleylacetoacetate (R02519, EC 1.13.11.5). Catalysed by homogentisate 1,2-dioxygenase: C1M51_13565.
(4) 4-Maleylacetoacetate <=> 4-Fumarylacetoacetate (R03181, EC 5.2.1.2). Catalysed by maleylacetoacetate isomerase: maiA (C1M51_18260).
(5) 4-Fumarylacetoacetate <=> Acetoacetate + Fumarate. Acetoacetate + Fumarate <=> 4-Fumarylacetoacetate + H2O (R01364, EC 3.7.1.2). Catalysed by fumarylacetoacetate (FAA) hydrolase: C1M51_08045.

NAD biosynthesis, aspartate => quinolinate => NAD (module M00115, complete in this genome)
(1) L-Aspartate <=> Iminoaspartate. L-Aspartate + Oxygen <=> Iminoaspartate + Hydrogen peroxide (R00481, EC 1.4.3.16). Catalysed by L-aspartate oxidase: C1M51_00450.
(2) Iminoaspartate <=> Quinolinate. Quinolinate + 2 H2O + Orthophosphate <=> Iminoaspartate + Glycerone phosphate (R04292, EC 2.5.1.72). Catalysed by quinolinate synthase: C1M51_00435.
(3) Quinolinate <=> Nicotinate D-ribonucleotide. Nicotinate D-ribonucleotide + Diphosphate + CO2 <=> Quinolinate + 5-Phospho-alpha-D-ribose 1-diphosphate (R03348, EC 2.4.2.19). Catalysed by nicotinate-nucleotide pyrophosphorylase (carboxylating): C1M51_00440.
(4) Nicotinate D-ribonucleotide <=> Deamino-NAD+. ATP + Nicotinate D-ribonucleotide <=> Diphosphate + Deamino-NAD+ (R03005, EC 2.7.7.18). Catalysed by nicotinate-nucleotide adenylyltransferase: nadD (C1M51_01545).
(5) Deamino-NAD+ <=> NAD+. ATP + Deamino-NAD+ + L-Glutamine + H2O <=> AMP + Diphosphate + NAD+ + L-Glutamate (R00257, EC 6.3.5.1). Catalysed by NAD+ synthase (glutamine-hydrolysing): C1M51_17125.

Pantothenate biosynthesis, valine/L-aspartate => pantothenate (module M00119, complete in this genome)
(1) L-Valine <=> 3-Methyl-2-oxobutanoic acid. Reaction R01214 (C1M51_07610), as in step 5 of module M00019.
(2) 3-Methyl-2-oxobutanoic acid <=> 2-Dehydropantoate. 5,10-Methylenetetrahydrofolate + 3-Methyl-2-oxobutanoic acid + H2O <=> Tetrahydrofolate + 2-Dehydropantoate (R01226, EC 2.1.2.11). Catalysed by 3-methyl-2-oxobutanoate hydroxymethyltransferase: panB (C1M51_02375), panB (C1M51_13035).
(3) 2-Dehydropantoate <=> (R)-Pantoate. (R)-Pantoate + NADP+ <=> 2-Dehydropantoate + NADPH + H+ (R02472, EC 1.1.1.169). Catalysed by 2-dehydropantoate 2-reductase: C1M51_01420, C1M51_11245, C1M51_16530.
(4) New starting compound: L-Aspartate <=> beta-Alanine. L-Aspartate <=> beta-Alanine + CO2 (R00489, EC 4.1.1.11). Catalysed by aspartate 1-decarboxylase: C1M51_07695.
(5) (R)-Pantoate + beta-Alanine <=> Pantothenate. ATP + (R)-Pantoate + beta-Alanine <=> AMP + Diphosphate + Pantothenate (R02473, EC 6.3.2.1). Catalysed by pantoate--beta-alanine ligase: C1M51_02380.

Coenzyme A biosynthesis, pantothenate => CoA (module M00120, complete in this genome)
(1) Pantothenate <=> D-4'-Phosphopantothenate. ATP + Pantothenate <=> ADP + D-4'-Phosphopantothenate (R03018, EC 2.7.1.33). Catalysed by type III pantothenate kinase: C1M51_06780.
(2) D-4'-Phosphopantothenate <=> (R)-4'-Phosphopantothenoyl-L-cysteine. CTP + D-4'-Phosphopantothenate + L-Cysteine <=> CMP + Diphosphate + (R)-4'-Phosphopantothenoyl-L-cysteine (R04231, EC 6.3.2.5). Catalysed by phosphopantothenoylcysteine decarboxylase / phosphopantothenate---cysteine ligase: coaBC (C1M51_15260).
(3) (R)-4'-Phosphopantothenoyl-L-cysteine <=> Pantetheine 4'-phosphate. (R)-4'-Phosphopantothenoyl-L-cysteine <=> Pantetheine 4'-phosphate + CO2 (R03269, EC 4.1.1.36). Catalysed by phosphopantothenoylcysteine decarboxylase / phosphopantothenate---cysteine ligase: coaBC.
(4) Pantetheine 4'-phosphate <=> Dephospho-CoA. ATP + Pantetheine 4'-phosphate <=> Diphosphate + Dephospho-CoA (R03035, EC 2.7.7.3). Catalysed by pantetheine-phosphate adenylyltransferase: C1M51_05740.
(5) Dephospho-CoA <=> CoA. ATP + Dephospho-CoA <=> ADP + CoA (R00130, EC 2.7.1.24). Catalysed by dephospho-CoA kinase: C1M51_11695.

Biotin biosynthesis, pimeloyl-ACP/CoA => biotin (module M00123, complete in this genome)
(1) Pimeloyl-[acyl-carrier protein] <=> 8-Amino-7-oxononanoate. Pimeloyl-[acyl-carrier protein] + L-Alanine <=> 8-Amino-7-oxononanoate + Acyl-carrier protein + CO2 (R10124, EC 2.3.1.47). Catalysed by 8-amino-7-oxononanoate synthase: bioF (C1M51_11820).
(2) New starting compound: Pimeloyl-CoA <=> 8-Amino-7-oxononanoate. Pimeloyl-CoA + L-Alanine <=> 8-Amino-7-oxononanoate + CoA + CO2 (R03210, EC 2.3.1.47). Catalysed by 8-amino-7-oxononanoate synthase: bioF.
(3) 8-Amino-7-oxononanoate <=> 7,8-Diaminononanoate. S-Adenosyl-L-methionine + 8-Amino-7-oxononanoate <=> S-Adenosyl-4-methylthio-2-oxobutanoate + 7,8-Diaminononanoate (R03231, EC 2.6.1.62). Catalysed by adenosylmethionine---8-amino-7-oxononanoate aminotransferase: C1M51_11810.
(4) 7,8-Diaminononanoate <=> Dethiobiotin. ATP + 7,8-Diaminononanoate + CO2 <=> ADP + Orthophosphate + Dethiobiotin (R03182, EC 6.3.3.3). Catalysed by dethiobiotin synthetase: bioD (C1M51_11815).
(5) Dethiobiotin <=> Biotin. Dethiobiotin + Sulfur donor + 2 S-Adenosyl-L-methionine + 2 e- + 2 H+ <=> Biotin + 2 L-Methionine + 2 5'-Deoxyadenosine (R01078, EC 2.8.1.6). Catalysed by biotin synthase: bioB (C1M51_18630).

Molybdenum cofactor biosynthesis, GTP => molybdenum cofactor (module M00880, complete in this genome)
(1) GTP <=> (8S)-3',8-Cyclo-7,8-dihydroguanosine 5'-triphosphate. GTP + S-Adenosyl-L-methionine + Reduced acceptor <=> (8S)-3',8-Cyclo-7,8-dihydroguanosine 5'-triphosphate + 5'-Deoxyadenosine + L-Methionine + Acceptor (R09394, EC 4.1.99.22). Catalysed by GTP 3',8-cyclase: moaA (C1M51_16180).
(2) (8S)-3',8-Cyclo-7,8-dihydroguanosine 5'-triphosphate <=> Precursor Z. (8S)-3',8-Cyclo-7,8-dihydroguanosine 5'-triphosphate + H2O <=> Precursor Z + Diphosphate (R11372, EC 4.6.1.17). Catalysed by cyclic pyranopterin monophosphate synthase: moaC (C1M51_09510).
(3) Precursor Z <=> Molybdopterin. Precursor Z + 2 Thiocarboxy-[sulfur-carrier protein] <=> Molybdopterin + 2 Sulfur-carrier protein (R09395, EC 2.8.1.12). Catalysed by molybdopterin synthase catalytic subunit: C1M51_00470.
(4) Molybdopterin <=> Adenylated molybdopterin. ATP + Molybdopterin <=> Diphosphate + Adenylated molybdopterin (R09726, EC 2.7.7.75). Catalysed by molybdopterin adenylyltransferase: C1M51_03940.
(5) Adenylated molybdopterin <=> Molybdoenzyme molybdenum cofactor. Adenylated molybdopterin + Molybdate <=> Molybdoenzyme molybdenum cofactor + AMP + H2O (R09735, EC 2.10.1.1). Catalysed by molybdopterin molybdotransferase: C1M51_00485, C1M51_16195.

GDP-D-Rha4N biosynthesis, Fru-6P => GDP-D-Rha4N (module M01006, complete in this genome)
(1) D-Fructose 6-phosphate <=> D-Mannose 6-phosphate. D-Mannose 6-phosphate <=> D-Fructose 6-phosphate (R00772, EC 5.3.1.8). Catalysed by mannose-1-phosphate guanylyltransferase / mannose-6-phosphate isomerase: C1M51_12275.
(2) D-Mannose 6-phosphate <=> D-Mannose 1-phosphate (R01818, EC 5.4.2.8). Catalysed by phosphomannomutase: C1M51_16995.
(3) D-Mannose 1-phosphate <=> GDP-mannose. GTP + D-Mannose 1-phosphate <=> Diphosphate + GDP-mannose (R00885, EC 2.7.7.13). Catalysed by mannose-1-phosphate guanylyltransferase / mannose-6-phosphate isomerase: C1M51_12275.
(4) GDP-mannose <=> GDP-4-dehydro-6-deoxy-D-mannose. GDP-mannose <=> GDP-4-dehydro-6-deoxy-D-mannose + H2O (R00888, EC 4.2.1.47). Catalysed by GDPmannose 4,6-dehydratase: gmd (C1M51_12245).
(5) GDP-4-dehydro-6-deoxy-D-mannose <=> GDP-4-amino-4,6-dideoxy-alpha-D-mannose. GDP-4-amino-4,6-dideoxy-alpha-D-mannose + 2-Oxoglutarate <=> GDP-4-dehydro-6-deoxy-D-mannose + L-Glutamate (R10460, EC 2.6.1.102). Catalysed by perosamine synthetase: C1M51_03365.

Adenine ribonucleotide biosynthesis, IMP => ADP,ATP (module M00049, complete in this genome)
(1) IMP <=> N6-(1,2-Dicarboxyethyl)-AMP. GTP + IMP + L-Aspartate <=> GDP + Orthophosphate + N6-(1,2-Dicarboxyethyl)-AMP (R01135, EC 6.3.4.4). Catalysed by adenylosuccinate synthase: C1M51_17685.
(2) N6-(1,2-Dicarboxyethyl)-AMP <=> AMP. N6-(1,2-Dicarboxyethyl)-AMP <=> Fumarate + AMP (R01083, EC 4.3.2.2). Catalysed by adenylosuccinate lyase: C1M51_08000.
(3) AMP <=> ADP. ATP + AMP <=> 2 ADP (R00127, EC 2.7.4.3). Catalysed by adenylate kinase: C1M51_16020.
(4) ADP <=> ATP. ATP + NDP <=> ADP + Nucleoside triphosphate (R00331, EC 2.7.4.6). Catalysed by nucleoside-diphosphate kinase: C1M51_17610.

Polyamine biosynthesis, arginine => agmatine => putrescine => spermidine (module M00133, complete in this genome)
(1) L-Arginine <=> Agmatine. L-Arginine <=> Agmatine + CO2 (R00566, EC 4.1.1.19). Catalysed by arginine decarboxylase: C1M51_17980.
(2) Agmatine <=> Putrescine. Agmatine + H2O <=> Putrescine + Urea (R01157, EC 3.5.3.11). Catalysed by agmatinase: speB (C1M51_18165).
(3) New starting compound: S-Adenosyl-L-methionine <=> S-Adenosylmethioninamine. S-Adenosyl-L-methionine + H+ <=> S-Adenosylmethioninamine + CO2 (R00178, EC 4.1.1.50). Catalysed by S-adenosylmethionine decarboxylase: speD (C1M51_10475).
(4) S-Adenosylmethioninamine + Putrescine <=> Spermidine. S-Adenosylmethioninamine + Putrescine <=> 5'-Methylthioadenosine + Spermidine (R01920, EC 2.5.1.16). Catalysed by spermidine synthase: C1M51_10430.

CMP-KDO biosynthesis, ribulose-5P => CMP-KDO (module M00063, complete in this genome)
(1) D-Ribulose 5-phosphate <=> D-Arabinose 5-phosphate. D-Arabinose 5-phosphate <=> D-Ribulose 5-phosphate (R01530, EC 5.3.1.13). Catalysed by arabinose-5-phosphate isomerase: C1M51_08915.
(2) D-Arabinose 5-phosphate <=> 3-Deoxy-D-manno-octulosonate 8-phosphate. 3-Deoxy-D-manno-octulosonate 8-phosphate + Orthophosphate <=> Phosphoenolpyruvate + D-Arabinose 5-phosphate + H2O (R03254, EC 2.5.1.55). Catalysed by 2-dehydro-3-deoxyphosphooctonate aldolase (KDO 8-P synthase): C1M51_03980.
(3) 3-Deoxy-D-manno-octulosonate 8-phosphate <=> 3-Deoxy-D-manno-octulosonate. 3-Deoxy-D-manno-octulosonate 8-phosphate + H2O <=> 3-Deoxy-D-manno-octulosonate + Orthophosphate (R03350, EC 3.1.3.45). Catalysed by 3-deoxy-D-manno-octulosonate 8-phosphate phosphatase (KDO 8-P phosphatase): C1M51_08910.
(4) 3-Deoxy-D-manno-octulosonate <=> CMP-3-deoxy-D-manno-octulosonate. CTP + 3-Deoxy-D-manno-octulosonate <=> Diphosphate + CMP-3-deoxy-D-manno-octulosonate (R03351, EC 2.7.7.38). Catalysed by 3-deoxy-manno-octulosonate cytidylyltransferase (CMP-KDO synthetase): C1M51_16015.

C1-unit interconversion, prokaryotes (module M00140, complete in this genome)
(1) Tetrahydrofolate <=> 5,10-Methylenetetrahydrofolate. Reaction R00945 (glyA), as in step 1 of module M00346.
(2) 5,10-Methylenetetrahydrofolate <=> 5,10-Methenyltetrahydrofolate. 5,10-Methylenetetrahydrofolate + NADP+ <=> 5,10-Methenyltetrahydrofolate + NADPH (R01220, EC 1.5.1.5). Catalysed by methylenetetrahydrofolate/methylenetetrahydromethanopterin dehydrogenase (NADP+): C1M51_05920; methylenetetrahydrofolate dehydrogenase (NADP+) / methenyltetrahydrofolate cyclohydrolase: C1M51_17045.
(3) 5,10-Methenyltetrahydrofolate <=> 10-Formyltetrahydrofolate. 5,10-Methenyltetrahydrofolate + H2O <=> 10-Formyltetrahydrofolate + H+ (R01655, EC 3.5.4.9). Catalysed by methylenetetrahydrofolate dehydrogenase (NADP+) / methenyltetrahydrofolate cyclohydrolase: C1M51_17045; methenyltetrahydrofolate cyclohydrolase: C1M51_05915.
(4) 10-Formyltetrahydrofolate <=> Tetrahydrofolate. Tetrahydrofolate + Formate + ATP <=> ADP + Orthophosphate + 10-Formyltetrahydrofolate (R00943, EC 6.3.4.3). Catalysed by formate--tetrahydrofolate ligase: C1M51_05945.

Glycine cleavage system (module M00621, complete in this genome)
(1) Glycine + Lipoylprotein <=> [Protein]-S8-aminomethyldihydrolipoyllysine + CO2 (R03425, EC 1.4.4.2). Catalysed by glycine cleavage system P protein (glycine dehydrogenase): C1M51_01060.
(2) [Protein]-S8-aminomethyldihydrolipoyllysine + Tetrahydrofolate <=> Dihydrolipoylprotein + 5,10-Methylenetetrahydrofolate + Ammonia (R04125, EC 2.1.2.10). Catalysed by glycine cleavage system T protein (aminomethyltransferase): gcvT (C1M51_01050).
(3) Dihydrolipoylprotein <=> Lipoylprotein. Dihydrolipoylprotein + NAD+ <=> Lipoylprotein + NADH + H+ (R03815, EC 1.8.1.4). Catalysed by dihydrolipoyl dehydrogenase: C1M51_16200, lpdA.
(4) From the substrate of step 2: Glycine + Tetrahydrofolate <=> Ammonia + 5,10-Methylenetetrahydrofolate. Glycine + Tetrahydrofolate + NAD+ <=> 5,10-Methylenetetrahydrofolate + Ammonia + CO2 + NADH + H+ (R01221, EC 1.4.1.27). Catalysed by glycine cleavage system P protein (glycine dehydrogenase): C1M51_01060; dihydrolipoyl dehydrogenase: C1M51_16200, lpdA; glycine cleavage system T protein (aminomethyltransferase): gcvT; glycine cleavage system H protein: gcvH (C1M51_01055).

Leucine biosynthesis, 2-oxoisovalerate => 2-oxoisocaproate (module M00432, complete in this genome)
(1) 3-Methyl-2-oxobutanoic acid + Acetyl-CoA <=> alpha-Isopropylmalate. alpha-Isopropylmalate + CoA <=> Acetyl-CoA + 3-Methyl-2-oxobutanoic acid + H2O (R01213, EC 2.3.3.13). Catalysed by 2-isopropylmalate synthase: C1M51_17185.
(2) alpha-Isopropylmalate => (2R,3S)-3-Isopropylmalate. alpha-Isopropylmalate <=> 2-Isopropylmaleate + H2O (R03968, EC 4.2.1.33). Catalysed by 3-isopropylmalate/(R)-2-methylmalate dehydratase large subunit: leuC (C1M51_16860); 3-isopropylmalate/(R)-2-methylmalate dehydratase small subunit: leuD (C1M51_16865). Then: (2R,3S)-3-Isopropylmalate <=> 2-Isopropylmaleate + H2O (R04001, EC 4.2.1.33). Catalysed by 3-isopropylmalate/(R)-2-methylmalate dehydratase large subunit: leuC; 3-isopropylmalate/(R)-2-methylmalate dehydratase small subunit: leuD.
(3) (2R,3S)-3-Isopropylmalate <=> 4-Methyl-2-oxopentanoate. (2R,3S)-3-Isopropylmalate + NAD+ <=> (2S)-2-Isopropyl-3-oxosuccinate + NADH + H+ (R04426, EC 1.1.1.85). Catalysed by 3-isopropylmalate dehydrogenase: leuB (C1M51_16870). Then: 4-Methyl-2-oxopentanoate + CO2 <=> (2S)-2-Isopropyl-3-oxosuccinate (R01652). Non-enzymatic.

Fatty acid biosynthesis, initiation (module M00082, complete in this genome)
(1) Acetyl-CoA <=> Malonyl-CoA. ATP + Acetyl-CoA + HCO3- <=> ADP + Orthophosphate + Malonyl-CoA (R00742, EC 6.4.1.2). Catalysed by acetyl-CoA carboxylase, biotin carboxylase subunit: accC (C1M51_05655); acetyl-CoA carboxylase carboxyl transferase subunit alpha: C1M51_15845; acetyl-CoA carboxylase carboxyl transferase subunit beta: C1M51_16905; acetyl-CoA carboxylase biotin carboxyl carrier protein: C1M51_05650.
(2) Malonyl-CoA <=> Malonyl-[acyl-carrier protein]. Malonyl-CoA + Acyl-carrier protein <=> CoA + Malonyl-[acyl-carrier protein] (R01626, EC 2.3.1.39). Catalysed by [acyl-carrier-protein] S-malonyltransferase: fabD (C1M51_12320), C1M51_13060.
(3) From the substrate of step 1: Acetyl-CoA <=> Acetyl-[acyl-carrier protein]. Reaction R01624.
(4) Acetyl-[acyl-carrier protein] + Malonyl-[acyl-carrier protein] <=> Acetoacetyl-[acp]. Reaction R04355 (C1M51_01635, fabF), as in step 1 of module M00083.
- Alternative to steps 3-4: Acetyl-CoA + Malonyl-[acyl-carrier protein] <=> Acetoacetyl-[acp]. Acetyl-CoA + Malonyl-[acyl-carrier protein] <=> Acetoacetyl-[acp] + CoA + CO2 (R10707, EC 2.3.1.180). Catalysed by 3-oxoacyl-[acyl-carrier-protein] synthase III: C1M51_12315.

dTDP-L-Rha biosynthesis, Glc-1P => dTDP-L-Rha (module M00793, complete in this genome)
(1) D-Glucose 1-phosphate <=> dTDP-glucose. dTTP + D-Glucose 1-phosphate <=> Diphosphate + dTDP-glucose (R02328, EC 2.7.7.24). Catalysed by glucose-1-phosphate thymidylyltransferase: rfbA (C1M51_12260).
(2) dTDP-glucose <=> dTDP-4-oxo-6-deoxy-D-glucose. dTDP-glucose <=> dTDP-4-oxo-6-deoxy-D-glucose + H2O (R06513, EC 4.2.1.46). Catalysed by dTDP-glucose 4,6-dehydratase: rfbB (C1M51_12270).
(3) dTDP-4-oxo-6-deoxy-D-glucose <=> dTDP-4-dehydro-beta-L-rhamnose (R06514, EC 5.1.3.13). Catalysed by dTDP-4-dehydrorhamnose 3,5-epimerase: rfbC (C1M51_12255).
(4) dTDP-4-dehydro-beta-L-rhamnose <=> dTDP-L-rhamnose. dTDP-L-rhamnose + NADP+ <=> dTDP-4-dehydro-beta-L-rhamnose + NADPH + H+ (R02777, EC 1.1.1.133). Catalysed by dTDP-4-dehydrorhamnose reductase: C1M51_12265.

Lipoic acid biosynthesis, plants and bacteria, octanoyl-ACP => dihydrolipoyl-E2/H (module M00881, complete in this genome)
(1) Octanoyl-[acp] <=> [Lipoyl-carrier protein E2]-N6-octanoyl-L-lysine. Octanoyl-[acp] + Lipoyl-carrier protein E2 <=> [Lipoyl-carrier protein E2]-N6-octanoyl-L-lysine + Acyl-carrier protein (R12427, EC 2.3.1.181). Catalysed by lipoyl(octanoyl) transferase: C1M51_10770.
(2) [Lipoyl-carrier protein E2]-N6-octanoyl-L-lysine <=> Enzyme N6-(dihydrolipoyl)lysine. [Lipoyl-carrier protein E2]-N6-octanoyl-L-lysine + [Fe-S] cluster scaffold protein carrying a [4Fe-4S]2+ cluster + 2 S-Adenosyl-L-methionine + 2 Reduced [2Fe-2S] ferredoxin + 8 H+ <=> Enzyme N6-(dihydrolipoyl)lysine + [Fe-S] cluster scaffold protein + 2 Hydrogen sulfide + 4 Fe2+ + 2 L-Methionine + 2 5'-Deoxyadenosine + 2 Oxidized [2Fe-2S] ferredoxin (R12423, EC 2.8.1.8). Catalysed by lipoyl synthase: lipA (C1M51_00230), lipA (C1M51_10775).
(3) From the substrate of step 1: Octanoyl-[acp] <=> [Glycine cleavage system H]-N6-octanoyl-L-lysine. Octanoyl-[acp] + Glycine cleavage system H <=> [Glycine cleavage system H]-N6-octanoyl-L-lysine + Acyl-carrier protein (R12428, EC 2.3.1.181). Catalysed by lipoyl(octanoyl) transferase: C1M51_10770.
(4) [Glycine cleavage system H]-N6-octanoyl-L-lysine <=> Dihydrolipoylprotein. [Glycine cleavage system H]-N6-octanoyl-L-lysine + [Fe-S] cluster scaffold protein carrying a [4Fe-4S]2+ cluster + 2 S-Adenosyl-L-methionine + 2 Reduced [2Fe-2S] ferredoxin + 8 H+ <=> Dihydrolipoylprotein + [Fe-S] cluster scaffold protein + 2 Hydrogen sulfide + 4 Fe2+ + 2 L-Methionine + 2 5'-Deoxyadenosine + 2 Oxidized [2Fe-2S] ferredoxin (R12424, EC 2.8.1.8). Catalysed by lipoyl synthase: lipA.

Guanine ribonucleotide degradation, GMP => Urate (module M00959, complete in this genome)
(1) GMP <=> Guanosine. GMP + H2O <=> Guanosine + Orthophosphate (R01227, EC 3.1.3.5). Catalysed by 5'-nucleotidase: C1M51_05320; 5'/3'-nucleotidase: C1M51_02025.
(2) Guanosine <=> Guanine. Guanosine + Orthophosphate <=> Guanine + alpha-D-Ribose 1-phosphate (R02147, EC 2.4.2.1). Catalysed by purine-nucleoside/S-methyl-5'-thioadenosine phosphorylase / adenosine deaminase: pgeF.
(3) Guanine <=> Xanthine. Guanine + H2O <=> Xanthine + Ammonia (R01676, EC 3.5.4.3). Catalysed by guanine deaminase: guaD (C1M51_13125).
(4) Xanthine <=> Urate. Reaction R02103 (xdhA, xdhB), as in step 7 of module M00958.

UDP-MurNAc biosynthesis, anhMurNAc => UDP-MurNAc (module M00996, complete in this genome)
(1) 1,6-Anhydro-N-acetyl-beta-muramate <=> N-Acetylmuramic acid 6-phosphate. ATP + 1,6-Anhydro-N-acetyl-beta-muramate + H2O <=> ADP + N-Acetylmuramic acid 6-phosphate (R12755, EC 2.7.1.170). Catalysed by anhydro-N-acetylmuramic acid kinase: C1M51_05375.
(2) N-Acetylmuramic acid 6-phosphate <=> N-Acetylmuramate. N-Acetylmuramic acid 6-phosphate + H2O <=> N-Acetylmuramate + Orthophosphate (R11785, EC 3.1.3.105). Catalysed by N-acetyl-D-muramate 6-phosphate phosphatase: C1M51_16480.
(3) N-Acetylmuramate <=> N-Acetylmuramic acid alpha-1-phosphate. N-Acetylmuramate + ATP <=> N-Acetylmuramic acid alpha-1-phosphate + ADP (R11024, EC 2.7.1.221). Catalysed by N-acetylmuramate 1-kinase: C1M51_10190.
(4) N-Acetylmuramic acid alpha-1-phosphate <=> UDP-N-acetylmuramate. N-Acetylmuramic acid alpha-1-phosphate + UTP <=> UDP-N-acetylmuramate + Diphosphate (R11025, EC 2.7.7.99). Catalysed by N-acetyl-alpha-D-muramate 1-phosphate uridylyltransferase: C1M51_10470.

Serine biosynthesis, glycerate-3P => serine (module M00020, complete in this genome)
(1) 3-Phospho-D-glycerate <=> 3-Phosphonooxypyruvate. 3-Phospho-D-glycerate + NAD+ <=> 3-Phosphonooxypyruvate + NADH + H+ (R01513, EC 1.1.1.95). Catalysed by D-3-phosphoglycerate dehydrogenase / 2-oxoglutarate reductase: C1M51_02475, C1M51_18465.
(2) 3-Phosphonooxypyruvate <=> O-Phospho-L-serine. O-Phospho-L-serine + 2-Oxoglutarate <=> 3-Phosphonooxypyruvate + L-Glutamate (R04173, EC 2.6.1.52). Catalysed by phosphoserine aminotransferase: C1M51_16455.
(3) O-Phospho-L-serine <=> L-Serine. O-Phospho-L-serine + H2O <=> L-Serine + Orthophosphate (R00582, EC 3.1.3.3). Catalysed by phosphoserine phosphatase: serB (C1M51_00360).
